One subsystem of Path2Models BMID000000142648, a genome-scale metabolic model of Fibrobacter succinogenes (strain ATCC 19169 / S85): 3 reactions and 4 genes.
The model assigns no subsystems; reactions are grouped by the KEGG pathway of their KEGG reaction, so a group may be only a fragment of its pathway. Arrows are two-way because the pipeline did not curate directions.

reaction | equation | compartment | EC | gene rule | PMID
acyl-CoA:1-acyl-sn-glycerol-3-phosphate 2-O-acyltransferase | a 1,2-diacylglycerol-3-phosphate + CoA ⇌ 1-acyl-sn-glycerol 3-phosphate + acyl-CoA | intracellular | 2.3.1.51 | FSU_0064 or FSU_1566 | -
acyl-CoA:sn-glycerol-3-phosphate 1-O-acyltransferase | CoA + 1-acyl-sn-glycerol 3-phosphate ⇌ acyl-CoA + sn-glycerol 3-phosphate(2-) | intracellular | 2.3.1.15 | FSU_2538 | -
Digalactosyl-diacylglycerol galactohydrolase | 3-[alpha-D-galactosyl-(1->6)-beta-D-galactosyl]-1,2-diacyl-sn-glycerol + H2O ⇌ D-galactopyranose + 1,2-diacyl-3-beta-D-galactosyl-sn-glycerol | intracellular | 3.2.1.22 | FSU_2272 | -

Genes: FSU_0064, FSU_1566, FSU_2538, FSU_2272

Subsystem: Glycerolipid metabolism